Sphingomonas_sp_MAG_01_testmultiplegenomes (TheMEMOLab/SalmonMicrobialGenomeAtlas_SMGA): One carbon pool by folate
Organism: an organism or community that the file does not name
8 reactions and 7 genes.
The model file names no subsystems; reactions are grouped by the subsystem or pathway that their identifiers have in BiGG, VMH, KEGG or MetaCyc, so a group may be only a fragment of its pathway.

reaction | equation | compartment | EC | gene rule | PMID
5 6 7 8 tetrahydrofolate NADP plus oxidoreductase | NADP+ + 5,6,7,8-Tetrahydrofolate <-> H+ + NADPH + 7,8-Dihydrofolate | cytosol | 1.5.1.3 | Sphingomonas_sp._MAG_01__testmultiplegenomes.RAST.CDS.1490 or (Sphingomonas_sp._MAG_01__testmultiplegenomes.RAST.CDS.3904 or Sphingomonas_sp._MAG_01__testmultiplegenomes.RAST.CDS.3903) | -
dihydrofolate NADP plus oxidoreductase | NADP+ + 7,8-Dihydrofolate <-> H+ + NADPH + Folate | cytosol | 1.5.1.3 | Sphingomonas_sp._MAG_01__testmultiplegenomes.RAST.CDS.1490 or (Sphingomonas_sp._MAG_01__testmultiplegenomes.RAST.CDS.3904 or Sphingomonas_sp._MAG_01__testmultiplegenomes.RAST.CDS.3903) | -
5 10 methylenetetrahydrofolate NADP plus oxidoreductase | NADP+ + 5,10-Methylenetetrahydrofolate <-> NADPH + 5,10-Methenyltetrahydrofolate | cytosol | 1.5.1.5 | Sphingomonas_sp._MAG_01__testmultiplegenomes.RAST.CDS.3044 | -
5 10 Methenyltetrahydrofolate 5 hydrolase decyclizing | H2O + 5,10-Methenyltetrahydrofolate <-> H+ + 10-Formyltetrahydrofolate | cytosol | 3.5.4.9 | Sphingomonas_sp._MAG_01__testmultiplegenomes.RAST.CDS.3044 | -
S Aminomethyldihydrolipoylprotein 6S tetrahydrofolate aminomethyltransferase ammonia forming | H2O + 5,10-Methenyltetrahydrofolate <-> H+ + 5-Formyltetrahydrofolate | cytosol | 2.1.2.10 | Sphingomonas_sp._MAG_01__testmultiplegenomes.RAST.CDS.3870 | -
5 Formyltetrahydrofolate cyclo ligase ADP forming | ATP + 5-Formyltetrahydrofolate -> ADP + Phosphate + 5,10-Methenyltetrahydrofolate | cytosol | 6.3.3.2 | Sphingomonas_sp._MAG_01__testmultiplegenomes.RAST.CDS.2460 | -
R04326 | 2 H+ + 5,6,7,8-Tetrahydrofolate + N2-Formyl-N1-(5-phospho-D-ribosyl)glycinamide <-> H2O + 5,10-Methenyltetrahydrofolate + N1-(5-Phospho-D-ribosyl)glycinamide | cytosol | 2.1.2.2 | Sphingomonas_sp._MAG_01__testmultiplegenomes.RAST.CDS.3540 | -
5 methyltetrahydrofolate NAD plus oxidoreductase | H+ + NADH + 5,10-Methylenetetrahydrofolate -> NAD+ + 5-Methyltetrahydrofolate | cytosol | 1.5.1.20 | unknown gene | -

Genes: Sphingomonas_sp._MAG_01__testmultiplegenomes.RAST.CDS.1490, Sphingomonas_sp._MAG_01__testmultiplegenomes.RAST.CDS.3904, Sphingomonas_sp._MAG_01__testmultiplegenomes.RAST.CDS.3903, Sphingomonas_sp._MAG_01__testmultiplegenomes.RAST.CDS.3044, Sphingomonas_sp._MAG_01__testmultiplegenomes.RAST.CDS.3870, Sphingomonas_sp._MAG_01__testmultiplegenomes.RAST.CDS.2460, Sphingomonas_sp._MAG_01__testmultiplegenomes.RAST.CDS.3540